Path2Models BMID000000141702: One carbon pool by folate
Organism: Neisseria gonorrhoeae (strain ATCC 700825 / FA 1090)
25 reactions and 19 genes.
The model assigns no subsystems; reactions are grouped by the KEGG pathway of their KEGG reaction, so a group may be only a fragment of its pathway. Arrows are two-way because the pipeline did not curate directions.

- (6R)-5,10-methylenetetrahydrofolate + dUMP <=> dTMP + dihydrofolate(2-) in the intracellular. 5,10-Methylenetetrahydrofolate:dUMP C-methyltransferase (EC 2.1.1.45), encoded by NGO1357 or MetaCyc_GI2G_1270_MONOMER.
- H(+) + NADH(2-) + dihydrofolate(2-) <=> (6S)-5,6,7,8-tetrahydrofolate + NAD(+) in the intracellular. 5,6,7,8-tetrahydrofolate:NAD+ oxidoreductase (EC 1.5.1.3), encoded by NGO1694.
- H(+) + NADH(2-) + folate <=> dihydrofolate(2-) + NAD(+) in the intracellular. dihydrofolate:NAD+ oxidoreductase (EC 1.5.1.3), encoded by NGO1694.
- H(+) + dihydrofolate(2-) + NADPH <=> NADP(+) + (6S)-5,6,7,8-tetrahydrofolate in the intracellular. 5,6,7,8-tetrahydrofolate:NADP+ oxidoreductase (EC 1.5.1.3), encoded by NGO1694 or MetaCyc_GI2G_1588_MONOMER.
- H(+) + NADPH + folate <=> dihydrofolate(2-) + NADP(+) in the intracellular. dihydrofolate:NADP+ oxidoreductase (EC 1.5.1.3), encoded by NGO1694.
- H(+) + (6R)-5,10-methylenetetrahydrofolate + NADPH <=> 5-methyltetrahydrofolate(2-) + NADP(+) in the intracellular. 5-methyltetrahydrofolate:NADP+ oxidoreductase (EC 1.5.1.20, 1.7.99.5), encoded by NGO0929.
- H(+) + NADH(2-) + (6R)-5,10-methylenetetrahydrofolate <=> 5-methyltetrahydrofolate(2-) + NAD(+) in the intracellular. 5-methyltetrahydrofolate:NAD+ oxidoreductase (EC 1.5.1.20), encoded by NGO0929 or MetaCyc_GI2G_867_MONOMER.
- L-methionine zwitterion + (6S)-5,6,7,8-tetrahydrofolate <=> homocysteine zwitterion + 5-methyltetrahydrofolate(2-) in the intracellular. 5-Methyltetrahydrofolate:L-homocysteine S-methyltransferase (EC 2.1.1.13, 2.1.1.14), encoded by NGO0928.
- 2 H(+) + 2 reduced ferredoxin + (6R)-5,10-methylenetetrahydrofolate <=> 2 oxidized ferredoxin + 5-methyltetrahydrofolate(2-) in the intracellular. 5-methyltetrahydrofolate:ferredoxin oxidoreductase (EC 1.5.7.1), encoded by NGO0929.
- H(+) + 5-methyltetrahydrofolate(2-) + dimethyl sulfide <=> trimethylsulfonium + (6S)-5,6,7,8-tetrahydrofolate in the intracellular. Trimethylsulfonium:tetrahydrofolate N-methyltransferase (EC 2.1.1.19), no gene assigned.
- H(+) + N(2)-formyl-N(1)-(5-phospho-D-ribosyl)glycinamide(2-) + (6S)-5,6,7,8-tetrahydrofolate <=> 10-formyltetrahydrofolate(2-) + N(1)-(5-phospho-D-ribosyl)glycinamide(1-) in the intracellular. 10-Formyltetrahydrofolate:5'-phosphoribosylglycinamide formyltransferase (EC 2.1.2.2), encoded by NGO1224 or NGO0062 or NGO1466 or MetaCyc_GI2G_1135_MONOMER.
- 10-formyltetrahydrofolate(2-) + 5-amino-1-(5-phospho-D-ribosyl)imidazole-4-carboxamide(2-) <=> 5-formamido-1-(5-phospho-D-ribosyl)imidazole-4-carboxamide(2-) + (6S)-5,6,7,8-tetrahydrofolate in the intracellular. 10-Formyltetrahydrofolate:5'-phosphoribosyl-5-amino-4-imidazolecarboxamide formyltransferase (EC 2.1.2.3), encoded by NGO1466 or NGO0062 or NGO1224 or MetaCyc_GI2G_1371_MONOMER.
- (6R)-5,10-methylenetetrahydrofolate + H2O + glycine <=> L-serine + (6S)-5,6,7,8-tetrahydrofolate in the intracellular. 5,10-Methylenetetrahydrofolate:glycine hydroxymethyltransferase (EC 2.1.2.1), encoded by NGO0866 or NGO1406 or MetaCyc_GI2G_809_MONOMER.
- NH4(+) + dihydrolipoylprotein + (6R)-5,10-methylenetetrahydrofolate <=> (6S)-5,6,7,8-tetrahydrofolate + S(8)-aminomethyldihydrolipoylprotein in the intracellular. S-aminomethyldihydrolipoylprotein:(6S)-tetrahydrofolate aminomethyltransferase (ammonia-forming) (EC 2.1.2.10), encoded by NGO1406 or NGO0866.
- H2O + N(1)-(5-phospho-D-ribosyl)glycinamide(1-) + (6R)-5,10-methenyltetrahydrofolate <=> 2 H(+) + N(2)-formyl-N(1)-(5-phospho-D-ribosyl)glycinamide(2-) + (6S)-5,6,7,8-tetrahydrofolate in the intracellular. R04326 (EC 2.1.2.2), encoded by NGO1224.
- (6S)-5,6,7,8-tetrahydrofolate + N-formylmethionyl-tRNA(fMet) <=> 10-formyltetrahydrofolate(2-) + Met-tRNA(Met) in the intracellular. 10-Formyltetrahydrofolate:L-methionyl-tRNA N-formyltransferase (EC 2.1.2.9), encoded by NGO1870.
- H2O + (6R)-5,10-methenyltetrahydrofolate <=> H(+) + 10-formyltetrahydrofolate(2-) in the intracellular. 5,10-Methenyltetrahydrofolate 5-hydrolase (decyclizing) (EC 3.5.4.9, 6.3.4.3), encoded by NGO1999 or MetaCyc_GI2G_1897_MONOMER.
- ATP + formate + (6S)-5,6,7,8-tetrahydrofolate <=> 10-formyltetrahydrofolate(2-) + ADP + phosphate in the intracellular. Formate:tetrahydrofolate ligase (ADP-forming) (EC 3.5.4.9, 6.3.4.3), encoded by NGO0062 or NGO1224 or NGO1466 or MetaCyc_GI2G_55_MONOMER.
- H2O + 10-formyltetrahydrofolate(2-) <=> H(+) + formate + (6S)-5,6,7,8-tetrahydrofolate in the intracellular. 10-Formyltetrahydrofolate amidohydrolase (EC 3.5.1.10), no gene assigned.
- 2 H(+) + 2 NADH(2-) + folate <=> (6S)-5,6,7,8-tetrahydrofolate + 2 NAD(+) in the intracellular. 5,6,7,8-tetrahydrofolate:NAD+ oxidoreductase (EC 1.5.1.3), encoded by NGO1694.
- (6R)-5,10-methylenetetrahydrofolate + NAD(+) <=> NADH(2-) + (6R)-5,10-methenyltetrahydrofolate in the intracellular. 5,10-methylenetetrahydrofolate:NAD+ oxidoreductase (EC 1.5.1.15, 1.5.1.5), encoded by NGO1999 or MetaCyc_GI2G_1897_MONOMER.
- (6R)-5,10-methylenetetrahydrofolate + NADP(+) <=> (6R)-5,10-methenyltetrahydrofolate + NADPH in the intracellular. 5,10-methylenetetrahydrofolate:NADP+ oxidoreductase (EC 1.5.1.5), encoded by NGO1999 or MetaCyc_GI2G_1897_MONOMER.
- H2O + (6R)-5,10-methenyltetrahydrofolate <=> H(+) + 5-Formyltetrahydrofolate in the intracellular. S-Aminomethyldihydrolipoylprotein:(6S)-tetrahydrofolate aminomethyltransferase (ammonia-forming) (EC 2.1.2.10), encoded by NGO1406.
- 2 H(+) + 2 NADPH + folate <=> 2 NADP(+) + (6S)-5,6,7,8-tetrahydrofolate in the intracellular. 5,6,7,8-tetrahydrofolate:NADP+ oxidoreductase (EC 1.5.1.3), encoded by NGO1694.
- D-alanine zwitterion + (6R)-5,10-methylenetetrahydrofolate + H2O <=> 2-methylserine zwitterion + (6S)-5,6,7,8-tetrahydrofolate in the intracellular. 5,10-Methylenetetrahydrofolate:D-alanine 2-hydroxymethyltransferase (EC 2.1.2.7), encoded by NGO0866 or NGO1406.

Genes: NGO1224, NGO0062, NGO1466, MetaCyc_GI2G_1135_MONOMER, MetaCyc_GI2G_1371_MONOMER, NGO1357, MetaCyc_GI2G_1270_MONOMER, NGO0866, NGO1406, MetaCyc_GI2G_809_MONOMER, NGO1694, MetaCyc_GI2G_1588_MONOMER, NGO0929, MetaCyc_GI2G_867_MONOMER, NGO1999, MetaCyc_GI2G_1897_MONOMER, NGO1870, MetaCyc_GI2G_55_MONOMER, NGO0928